AGORA2 Escherichia coli P0299917 2: Cell wall biosynthesis
Organism: Escherichia coli P0299917 2
36 reactions and 22 genes.

1. Ethanolamine ammonia-lyase (ETHAAL), EC 4.3.1.7
   Ethanolamine => Acetaldehyde + Ammonium  (cytosol)
   Genes: ECP02999172_RS14165 or ECP02999172_RS14160

2. glucosamine-1-phosphate N-acetyltransferase (G1PACT), EC 2.3.1.157
   Acetyl-CoA + D-Glucosamine 1-phosphate => N-Acetyl-D-glucosamine 1-phosphate + CoA + H+  (cytosol)
   Genes: 1116048.3.4149_5_4.peg

3. glutamine synthetase (uaaAgld) (GLNSP1), EC 6.3.1.2
   ATP + Ammonium + Undecaprenyl-diphospho-N-acetylmuramoyl-(N-acetylglucosamine)-L-alanyl-D-glutamyl-L-lysyl-D-alanyl-D-alanine => ADP + H+ + phosphate + Undecaprenyl-diphospho-N-acetylmuramoyl-(N-acetylglucosamine)-L-alanyl-D-glutaminyl-L-lysyl-D-alanyl-D-alanine  (cytosol)
   Genes: ECP02999172_RS22120

4. 3-hydroxybutyryl-CoA dehydrogenase (HBCD), EC 1.1.1.157
   3-hydroxyadipyl-CoA + NAD+ => 2 H+ + NADH + 3-Oxoadipyl-CoA  (cytosol)

5. Hexadecanoyl(palmitoyl)-glycerol-3-phosphate O-acyltransferase (HDG3PACT)
   Glycerol 3-phosphate + fa6coa,Iso-C16:0 CoA Isohexadecanoyl-CoA <=> 1-hexadecanoyl-sn-glycerol 3-phosphate + CoA  (cytosol)
   Genes: ECP02999172_RS23035 or (ECP02999172_RS07145 and ECP02999172_RS17565)

6. phosphoglucosamine mutase (PGAMT), EC 5.4.2.10
   D-Glucosamine 1-phosphate <=> D-Glucosamine 6-phosphate  (cytosol)
   Genes: 1116048.3.3583_3.peg

7. Stearoyl-glycerol-3-phosphate O-acyltransferase (SGAT)
   Glycerol 3-phosphate + Stearoyl-CoA (n-C18:0CoA) => 1-octadecanoyl-sn-glycerol 3-phosphate + CoA  (cytosol)
   Genes: ECP02999172_RS23035 or (ECP02999172_RS17565 and ECP02999172_RS07145)

8. Tetradecanoyl-CoA(myristoyl)-glycerol-3-phosphate O-acyltransferase (TDG3PACT)
   Glycerol 3-phosphate + Tetradecanoyl-CoA (n-C14:0CoA) <=> 1-tetradecanoyl-sn-glycerol 3-phosphate + CoA  (cytosol)
   Genes: ECP02999172_RS23035 or (ECP02999172_RS07145 and ECP02999172_RS17565)

9. dTDP-4-amino-4,6-dideoxy-D-glucose transaminase (TDPAGTA), EC 2.6.1.59
   dTDP-4-dehydro-6-deoxy-alpha-D-glucose(2-) + L-glutamate => 2-Oxoglutarate + dTDP-4-amino-4,6-dideoxy-D-galactose  (cytosol)
   Genes: ECP02999172_RS21350

10. dTDP-4-amino-4,6-dideoxy-D-glucose acetyltransferase (TDPADGAT), EC 2.3.1.210
   Acetyl-CoA + dTDP-4-amino-4,6-dideoxy-D-galactose => CoA + dTDP-4-acetamido-4,6-dideoxy-D-galactose + H+  (cytosol)
   Genes: ECP02999172_RS21345

11. DTDP-4-Dehydrorhamnose 3, 5-Epimerase (TDPDRE), EC 5.1.3.13
   dTDP-4-dehydro-6-deoxy-alpha-D-glucose(2-) => dTDP-4-dehydro-6-deoxy-L-mannose(2-)  (cytosol)

12. myristoyl-lipoteichoic acid synthesis (n=24), linked, N-acetylglucosamine substituted (TECA5S140), EC 2.7.8.-
   Myristoyllipoteichoic acid (n=24), linked, unsubstituted + 24 UDP-N-acetyl-alpha-D-glucosamine(2-) <=> 24 H+ + Myristoyllipoteichoic acid (n=24), linked, N-acetyl-D-glucosamine + 24 UDP  (cytosol)
   Genes: ECP02999172_RS21315

13. palmitoyl-lipoteichoic acid synthesis (n=24), linked, N-acetylglucosamine substituted (TECA5S160), EC 2.7.8.-
   Palmitoyllipoteichoic acid (n=24), linked, unsubstituted + 24 UDP-N-acetyl-alpha-D-glucosamine(2-) <=> 24 H+ + Palmitoyllipoteichoic acid (n=24), linked, N-acetyl-D-glucosamine + 24 UDP  (cytosol)
   Genes: ECP02999172_RS21315

14. stearoyl-lipoteichoic acid synthesis (n=24), linked, N-acetylglucosamine substituted (TECA5S180), EC 2.7.8.-
   Stearoyllipoteichoic acid (n=24), linked, unsubstituted + 24 UDP-N-acetyl-alpha-D-glucosamine(2-) <=> 24 H+ + Stearoyllipoteichoic acid (n=24), linked, N-acetyl-D-glucosamine + 24 UDP  (cytosol)
   Genes: ECP02999172_RS21315

15. anteisopentadecanoyl-lipoteichoic acid synthesis (n=24), linked, N-acetylglucosamine substituted (TECA5SAI15), EC 2.7.8.-
   Anteisopentadecanoyllipoteichoic acid (n=24), linked, unsubstituted + 24 UDP-N-acetyl-alpha-D-glucosamine(2-) <=> Anteisopentadecanoyllipoteichoic acid (n=24), linked, N-acetyl-D-glucosamine + 24 H+ + 24 UDP  (cytosol)
   Genes: ECP02999172_RS21315

16. anteisoheptadecanoyl-lipoteichoic acid synthesis (n=24), linked, N-acetylglucosamine substituted (TECA5SAI17), EC 2.7.8.-
   Anteisoheptadecanoyllipoteichoic acid (n=24), linked, unsubstituted + 24 UDP-N-acetyl-alpha-D-glucosamine(2-) <=> Anteisoheptadecanoyllipoteichoic acid (n=24), linked, N-acetyl-D-glucosamine + 24 H+ + 24 UDP  (cytosol)
   Genes: ECP02999172_RS21315

17. isotetradecanoyl-lipoteichoic acid synthesis (n=24), linked, N-acetylglucosamine substituted (TECA5SI14), EC 2.7.8.-
   Isotetradecanoyllipoteichoic acid (n=24), linked, unsubstituted + 24 UDP-N-acetyl-alpha-D-glucosamine(2-) <=> 24 H+ + Isotetradecanoyllipoteichoic acid (n=24), linked, N-acetyl-D-glucosamine + 24 UDP  (cytosol)
   Genes: ECP02999172_RS21315

18. isopentadecanoyl-lipoteichoic acid synthesis (n=24), linked, N-acetylglucosamine substituted (TECA5SI15), EC 2.7.8.-
   Isopentadecanoyllipoteichoic acid (n=24), linked, unsubstituted + 24 UDP-N-acetyl-alpha-D-glucosamine(2-) <=> 24 H+ + Isopentadecanoyllipoteichoic acid (n=24), linked, N-acetyl-D-glucosamine + 24 UDP  (cytosol)
   Genes: ECP02999172_RS21315

19. isohexadecanoyl-lipoteichoic acid synthesis (n=24), linked, N-acetylglucosamine substituted (TECA5SI16), EC 2.7.8.-
   Isohexadecanoyllipoteichoic acid (n=24), linked, unsubstituted + 24 UDP-N-acetyl-alpha-D-glucosamine(2-) <=> 24 H+ + Isohexadecanoyllipoteichoic acid (n=24), linked, N-acetyl-D-glucosamine + 24 UDP  (cytosol)
   Genes: ECP02999172_RS21315

20. isoheptadecanoyl-lipoteichoic acid synthesis (n=24), linked, N-acetylglucosamine substituted (TECA5SI17), EC 2.7.8.-
   Isoheptadecanoyllipoteichoic acid (n=24), linked, unsubstituted + 24 UDP-N-acetyl-alpha-D-glucosamine(2-) <=> 24 H+ + Isoheptadecanoyllipoteichoic acid (n=24), linked, N-acetyl-D-glucosamine + 24 UDP  (cytosol)
   Genes: ECP02999172_RS21315

21. UDP-N-acetylenolpyruvoylglucosamine reductase (UAPGR), EC 1.1.1.158
   H+ + NADPH + UDP-N-acetyl-3-O-(1-carboxyvinyl)-D-glucosamine => NADP+ + UDP-N-acetylmuramate  (cytosol)
   Genes: ECP02999172_RS18710

22. UDP-N-acetylmuramoyl-L-alanine synthetase (UAMAS), EC 6.3.2.8
   L-alanine + ATP + UDP-N-acetylmuramate => ADP + H+ + phosphate + UDP-N-acetylmuramoyl-L-alanine  (cytosol)
   Genes: ECP02999172_RS00440

23. UDP-N-acetylmuramoyl-L-alanyl-D-glutamate synthetase (UAMAGS), EC 6.3.2.9
   ATP + D-Glutamate + UDP-N-acetylmuramoyl-L-alanine => ADP + H+ + phosphate + UDP-N-acetylmuramoyl-L-alanyl-D-glutamate  (cytosol)
   Genes: ECP02999172_RS00425

24. UDP-N-acetylmuramoyl-L-alanyl-D-glutamyl-meso-2,6-diaminopimelate synthetase (UAAGDS), EC 6.3.2.13
   meso-2,6-Diaminoheptanedioate + ATP + UDP-N-acetylmuramoyl-L-alanyl-D-glutamate => ADP + H+ + phosphate + UDP-N-acetylmuramoyl-L-alanyl-D-gamma-glutamyl-meso-2,6-diaminopimelate  (cytosol)
   Genes: ECP02999172_RS00410

25. UDP-N-acetylmuramoyl-L-alanyl-D-glutamyl-meso-2,6-diaminopimeloyl-D-alanyl-D-alanine synthetase (UGMDDS), EC 6.3.2.15
   D-Alanyl-D-alanine + ATP + UDP-N-acetylmuramoyl-L-alanyl-D-gamma-glutamyl-meso-2,6-diaminopimelate => ADP + H+ + phosphate + UDP-N-acetylmuramoyl-L-alanyl-D-glutamyl-meso-2,6-diaminopimeloyl-D-alanyl-D-alanine  (cytosol)

26. phospho-N-acetylmuramoyl-pentapeptide-transferase (meso-2,6-diaminopimelate) (PAPPT3), EC 2.7.8.13
   Undecaprenyl phosphate + UDP-N-acetylmuramoyl-L-alanyl-D-glutamyl-meso-2,6-diaminopimeloyl-D-alanyl-D-alanine => Undecaprenyl-diphospho-N-acetylmuramoyl-L-alanyl-D-glutamyl-meso-2,6-diaminopimeloyl-D-alanyl-D-alanine + UMP  (cytosol)
   Genes: ECP02999172_RS00420

27. UDP-N-acetylglucosamine-N-acetylmuramyl-(pentapeptide)pyrophosphoryl-undecaprenol N-acetylglucosamine transferase (UAGPT3), EC 2.4.1.227
   UDP-N-acetyl-alpha-D-glucosamine(2-) + Undecaprenyl-diphospho-N-acetylmuramoyl-L-alanyl-D-glutamyl-meso-2,6-diaminopimeloyl-D-alanyl-D-alanine => H+ + Undecaprenyl-diphospho-N-acetylmuramoyl-(N-acetylglucosamine)-L-ala-D-glu-meso-2,6-diaminopimeloyl-D-ala-D-ala + UDP  (cytosol)
   Genes: ECP02999172_RS00435

28. glutamine synthetase (uaagmda) (GLNSP3), EC 6.3.1.2
   ATP + Ammonium + Undecaprenyl-diphospho-N-acetylmuramoyl-(N-acetylglucosamine)-L-ala-D-glu-meso-2,6-diaminopimeloyl-D-ala-D-ala => ADP + H+ + phosphate + Undecaprenyl-diphospho-N-acetylmuramoyl-(N-acetylglucosamine)-L-alanyl-D-glutaminyl-meso-2,6-diaminopimeloyl-D-alanyl-D-alanine  (cytosol)
   Genes: ECP02999172_RS22120

29. Peptidoglycan subunit synthesis (PEPGLY)
   Peptidoglycan polymer (n-1 subunits) + H+ + Undecaprenyl-diphospho-N-acetylmuramoyl-(N-acetylglucosamine)-L-ala-D-glu-meso-2,6-diaminopimeloyl-D-ala-D-ala => Peptidoglycan polymer (n subunits) + CO2 + Undecaprenyl diphosphate  (cytosol)
   Genes: ECP02999172_RS00745 or ECP02999172_RS19030

30. undecaprenyl-diphosphatase (UDCPDP), EC 3.6.1.27
   H2O + Undecaprenyl diphosphate => H+ + phosphate + Undecaprenyl phosphate  (cytosol)
   Genes: ECP02999172_RS17555

31. UDP-N-acetylglucosamine:undecaprenylphosphate N-acetylglucosamine -1-phosphate transferase (ACGAMT), EC 2.7.8.33
   UDP-N-acetyl-alpha-D-glucosamine(2-) + Undecaprenyl phosphate => UMP + Undecaprenyl diphospho N-acetyl-glucosamine  (cytosol)
   Genes: ECP02999172_RS21315

32. phospho-N-acetylmuramoyl-pentapeptide-transferase (gamma-glutamate) (PAPPT2), EC 2.7.8.13
   UDP-N-acetylmuramoyl-L-alanyl-gamma-D-glutamyl-L-lysyl-D-alanyl-D-alanine + Undecaprenyl phosphate => Undecaprenyl-diphospho-N-acetylmuramoyl-L-alanyl-gamma-D-glutamyl-L-lysyl-D-alanyl-D-alanine + UMP  (cytosol)
   Genes: ECP02999172_RS00420

33. UDP-N-acetylglucosamine-N-acetylmuramyl-(pentapeptide)pyrophosphoryl-undecaprenol N-acetylglucosamine transferase (UAGPT2), EC 2.4.1.227
   Undecaprenyl-diphospho-N-acetylmuramoyl-L-alanyl-gamma-D-glutamyl-L-lysyl-D-alanyl-D-alanine + UDP-N-acetyl-alpha-D-glucosamine(2-) => H+ + Undecaprenyl-diphospho-N-acetylmuramoyl-(N-acetylglucosamine)-L-alanyl-gamma-D-glutamyl-L-lysyl-D-alanyl-D-alanine + UDP  (cytosol)
   Genes: ECP02999172_RS00435

34. glutamine synthetase (uaaGgla) (GLNSP2), EC 6.3.1.2
   ATP + Ammonium + Undecaprenyl-diphospho-N-acetylmuramoyl-(N-acetylglucosamine)-L-alanyl-gamma-D-glutamyl-L-lysyl-D-alanyl-D-alanine => ADP + H+ + phosphate + Undecaprenyl-diphospho-N-acetylmuramoyl-(N-acetylglucosamine)-L-alanyl-D-isoglutaminyl-L-lysyl-D-alanyl-D-alanine  (cytosol)
   Genes: ECP02999172_RS22120

35. Undecaprenyl diphosphate synthase (UDCPDPS), EC 2.5.1.31
   Farnesyl diphosphate + 8 Isopentenyl diphosphate => 8 Diphosphate + Undecaprenyl diphosphate  (cytosol)
   Genes: ECP02999172_RS00860

36. URFGTT, EC 2.1.1.-
   2-Octaprenyl-6-methoxy-1,4-benzoquinone + S-Adenosyl-L-methionine => 2-Octaprenyl-3-methyl-6-methoxy-1,4-benzoquinone + S-Adenosyl-L-homocysteine + H+  (cytosol)
   Genes: 1116048.3.4270_13.peg

Genes: ECP02999172_RS21315, ECP02999172_RS14165, ECP02999172_RS14160, 1116048.3.4149_5_4.peg, ECP02999172_RS22120, ECP02999172_RS23035, ECP02999172_RS07145, ECP02999172_RS17565, ECP02999172_RS00420, ECP02999172_RS00745, ECP02999172_RS19030, 1116048.3.3583_3.peg, ECP02999172_RS21345, ECP02999172_RS21350, ECP02999172_RS00410, ECP02999172_RS00435, ECP02999172_RS00425, ECP02999172_RS00440, ECP02999172_RS18710, ECP02999172_RS17555, ECP02999172_RS00860, 1116048.3.4270_13.peg